A KEGG organism pathway
Organism: Nostoc sp. UHCC 0702 (Prokaryotes > Bacteria > Cyanobacteriota > Nostoc)
The steps and any description are KEGG's general ones. This genome's genes are matched to them by orthology.
Only part of this genome's gene assignments is listed here.

## Genes
  ffs (JYQ62_21370): signal recognition particle 4.5S RNA [K01983]
  secA (JYQ62_00490): preprotein translocase subunit SecA [K03070; EC 7.4.2.8]
  secE (JYQ62_37615): preprotein translocase subunit SecE [K03073]
  secF (JYQ62_13730): preprotein translocase subunit SecF [K03074]
  secG (JYQ62_35505): preprotein translocase subunit SecG [K03075]
  secY (JYQ62_35595): preprotein translocase subunit SecY [K03076]
  lepB (JYQ62_05730): signal peptidase I [K03100; EC 3.4.21.89]
  lepB (JYQ62_31470): signal peptidase I [K03100; EC 3.4.21.89]
  ffh (JYQ62_29625): signal recognition particle subunit SRP54 [K03106; EC 3.6.5.4]
  ftsY (JYQ62_06840): fused signal recognition particle receptor [K03110]
  tatC (JYQ62_00675): sec-independent protein translocase protein TatC [K03118]
  yidC (JYQ62_31560): YidC/Oxa1 family membrane protein insertase [K03217]

This pathway is Protein export - Nostoc sp. UHCC 0702.
KEGG pathway nosu03060
Class: Genetic Information Processing > Folding, sorting and degradation
